1929999.0 (lanl/friendlyNets): Vitamin B6 metabolism
Organism: Bacteroides sp. Phil13
10 reactions and 7 genes.
The model file names no subsystems; reactions are grouped by the subsystem or pathway that their identifiers have in BiGG, VMH, KEGG or MetaCyc, so a group may be only a fragment of its pathway.

1. pyridoxine 5'-phosphate synthase, EC 2.6.99.2
   1-deoxy-D-xylulose5-phosphate + 3-Amino-2-oxopropyl phosphate → Phosphate + Pyridoxine phosphate + 2 H2O + H+  (cytosol)
   Genes: WP_005781628.1

2. Pyridoxine 5-phosphate:oxygen oxidoreductase (deaminating), EC 1.4.3.5
   O2 + Pyridoxine phosphate → Pyridoxal phosphate + H2O2  (cytosol)
   Genes: WP_122143564.1

3. NAD-dependent threonine 4-phosphate dehydrogenase, EC 1.1.1.262
   4-(Phosphonooxy)-threonine + NAD ⇌ 2-Amino-3-oxo-4-phosphonooxybutyrate + NADH + H+  (cytosol)
   Genes: WP_005775823.1

4. 4-phospho-D-erythronate:NAD+ 2-oxidoreductase, EC 1.1.1.290
   4-Phosphoerythronate + NAD ⇌ 2-Oxo-3-hydroxy-4-phosphobutanoate + NADH + H+  (cytosol)
   Genes: WP_122142636.1

5. O-Phospho-4-hydroxy-L-threonine:2-oxoglutarate aminotransferase, EC 2.6.1.52
   2-Oxoglutarate + 4-(Phosphonooxy)-threonine ⇌ L-Glutamate + 2-Oxo-3-hydroxy-4-phosphobutanoate  (cytosol)
   Genes: WP_005776999.1

6. ATP:pyridoxal 5'-phosphotransferase, EC 2.7.1.35
   Pyridoxal + ATP → ADP + Pyridoxal phosphate + H+  (cytosol)
   Genes: WP_032535465.1

7. O-Phospho-4-hydroxy-L-threonine phospho-lyase (adding water), EC 4.2.3.1
   H2O + 4-(Phosphonooxy)-threonine → 4-Hydroxy-L-threonine + Phosphate  (cytosol)
   Genes: WP_122141498.1

8. ATP:pyridoxine 5'-phosphotransferase, EC 2.7.1.-, 2.7.1.35
   Pyridoxol + ATP → ADP + H+ + Pyridoxine phosphate  (cytosol)
   Genes: WP_032535465.1

9. ATP:pyridoxal 5'-phosphotransferase, EC 2.7.1.35
   PM + ATP → ADP + H+ + Pyridoxamine phosphate  (cytosol)
   Genes: WP_032535465.1

10. Pyridoxamine-5'-phosphate:oxygen oxidoreductase (deaminating), EC 1.4.3.5
   Pyridoxamine phosphate + H2O + O2 → Pyridoxal phosphate + NH3 + H2O2  (cytosol)
   Genes: WP_122143564.1